EC_HMR_wBiomass (SysBioChalmers/EnzymeConstrained_humanModels): Transport (part 99 of 102)
Organism: Homo sapiens
22879 reactions.
The model file names no subsystems; reactions are grouped by the subsystem or pathway that their identifiers have in BiGG, VMH, KEGG or MetaCyc, so a group may be only a fragment of its pathway.

22183. (reversible) (No6) (HMR_1813_REVNo6)
   0.000925926 prot_Q8IZV5 [peroxisome] + pmet_HMR_1813_REV [endoplasmic reticulum] → 3alpha,7alpha,12alpha,25-tetrahydroxy-5beta-cholestane-24-one [endoplasmic reticulum] + H+ [endoplasmic reticulum] + NADPH [endoplasmic reticulum]

22184. (reversible) (No7) (HMR_1813_REVNo7)
   1.10668e-06 prot_Q5I0G3 [peroxisome] + pmet_HMR_1813_REV [endoplasmic reticulum] → 3alpha,7alpha,12alpha,25-tetrahydroxy-5beta-cholestane-24-one [endoplasmic reticulum] + H+ [endoplasmic reticulum] + NADPH [endoplasmic reticulum]

22185. (reversible) (No8) (HMR_1813_REVNo8)
   1.10668e-06 prot_Q96NR8 [peroxisome] + pmet_HMR_1813_REV [endoplasmic reticulum] → 3alpha,7alpha,12alpha,25-tetrahydroxy-5beta-cholestane-24-one [endoplasmic reticulum] + H+ [endoplasmic reticulum] + NADPH [endoplasmic reticulum]

22186. (reversible) (No9) (HMR_1813_REVNo9)
   1.10668e-06 prot_Q8N4T8 [peroxisome] + pmet_HMR_1813_REV [endoplasmic reticulum] → 3alpha,7alpha,12alpha,25-tetrahydroxy-5beta-cholestane-24-one [endoplasmic reticulum] + H+ [endoplasmic reticulum] + NADPH [endoplasmic reticulum]

22187. (reversible) (No10) (HMR_1813_REVNo10)
   1.10668e-06 prot_Q13363 [peroxisome] + pmet_HMR_1813_REV [endoplasmic reticulum] → 3alpha,7alpha,12alpha,25-tetrahydroxy-5beta-cholestane-24-one [endoplasmic reticulum] + H+ [endoplasmic reticulum] + NADPH [endoplasmic reticulum]

22188. (reversible) (No11) (HMR_1813_REVNo11)
   1.10668e-06 prot_Q8NBN7 [peroxisome] + pmet_HMR_1813_REV [endoplasmic reticulum] → 3alpha,7alpha,12alpha,25-tetrahydroxy-5beta-cholestane-24-one [endoplasmic reticulum] + H+ [endoplasmic reticulum] + NADPH [endoplasmic reticulum]

22189. (reversible) (No12) (HMR_1813_REVNo12)
   0.000338753 prot_Q9BUT1 [peroxisome] + pmet_HMR_1813_REV [endoplasmic reticulum] → 3alpha,7alpha,12alpha,25-tetrahydroxy-5beta-cholestane-24-one [endoplasmic reticulum] + H+ [endoplasmic reticulum] + NADPH [endoplasmic reticulum]

22190. (reversible) (No13) (HMR_1813_REVNo13)
   1.10668e-06 prot_Q7Z5J1 [peroxisome] + pmet_HMR_1813_REV [endoplasmic reticulum] → 3alpha,7alpha,12alpha,25-tetrahydroxy-5beta-cholestane-24-one [endoplasmic reticulum] + H+ [endoplasmic reticulum] + NADPH [endoplasmic reticulum]

22191. (reversible) (No14) (HMR_1813_REVNo14)
   1.10668e-06 prot_Q8NEX9 [peroxisome] + pmet_HMR_1813_REV [endoplasmic reticulum] → 3alpha,7alpha,12alpha,25-tetrahydroxy-5beta-cholestane-24-one [endoplasmic reticulum] + H+ [endoplasmic reticulum] + NADPH [endoplasmic reticulum]

22192. (reversible) (No15) (HMR_1813_REVNo15)
   0.0138889 prot_Q8N3Y7 [peroxisome] + pmet_HMR_1813_REV [endoplasmic reticulum] → 3alpha,7alpha,12alpha,25-tetrahydroxy-5beta-cholestane-24-one [endoplasmic reticulum] + H+ [endoplasmic reticulum] + NADPH [endoplasmic reticulum]

22193. (reversible) (No16) (HMR_1813_REVNo16)
   1.10668e-06 prot_P80365 [peroxisome] + pmet_HMR_1813_REV [endoplasmic reticulum] → 3alpha,7alpha,12alpha,25-tetrahydroxy-5beta-cholestane-24-one [endoplasmic reticulum] + H+ [endoplasmic reticulum] + NADPH [endoplasmic reticulum]

22194. (reversible) (No17) (HMR_1813_REVNo17)
   1.10668e-06 prot_A6NKP2 [peroxisome] + pmet_HMR_1813_REV [endoplasmic reticulum] → 3alpha,7alpha,12alpha,25-tetrahydroxy-5beta-cholestane-24-one [endoplasmic reticulum] + H+ [endoplasmic reticulum] + NADPH [endoplasmic reticulum]

22195. (reversible) (No18) (HMR_1813_REVNo18)
   1.10668e-06 prot_Q8WUS8 [peroxisome] + pmet_HMR_1813_REV [endoplasmic reticulum] → 3alpha,7alpha,12alpha,25-tetrahydroxy-5beta-cholestane-24-one [endoplasmic reticulum] + H+ [endoplasmic reticulum] + NADPH [endoplasmic reticulum]

22196. (reversible) (No19) (HMR_1813_REVNo19)
   1.10668e-06 prot_Q9NZC7 [peroxisome] + pmet_HMR_1813_REV [endoplasmic reticulum] → 3alpha,7alpha,12alpha,25-tetrahydroxy-5beta-cholestane-24-one [endoplasmic reticulum] + H+ [endoplasmic reticulum] + NADPH [endoplasmic reticulum]

22197. (reversible) (No20) (HMR_1813_REVNo20)
   0.000474834 prot_Q04828 [peroxisome] + pmet_HMR_1813_REV [endoplasmic reticulum] → 3alpha,7alpha,12alpha,25-tetrahydroxy-5beta-cholestane-24-one [endoplasmic reticulum] + H+ [endoplasmic reticulum] + NADPH [endoplasmic reticulum]

22198. (reversible) (No21) (HMR_1813_REVNo21)
   3.85802e-09 prot_P11766 [peroxisome] + pmet_HMR_1813_REV [endoplasmic reticulum] → 3alpha,7alpha,12alpha,25-tetrahydroxy-5beta-cholestane-24-one [endoplasmic reticulum] + H+ [endoplasmic reticulum] + NADPH [endoplasmic reticulum]

22199. (reversible) (No22) (HMR_1813_REVNo22)
   1.10668e-06 prot_O60218 [peroxisome] + pmet_HMR_1813_REV [endoplasmic reticulum] → 3alpha,7alpha,12alpha,25-tetrahydroxy-5beta-cholestane-24-one [endoplasmic reticulum] + H+ [endoplasmic reticulum] + NADPH [endoplasmic reticulum]

22200. (reversible) (No23) (HMR_1813_REVNo23)
   4.78927e-05 prot_Q8NBQ5 [peroxisome] + pmet_HMR_1813_REV [endoplasmic reticulum] → 3alpha,7alpha,12alpha,25-tetrahydroxy-5beta-cholestane-24-one [endoplasmic reticulum] + H+ [endoplasmic reticulum] + NADPH [endoplasmic reticulum]

22201. (reversible) (No24) (HMR_1813_REVNo24)
   0.0251915 prot_P17516 [peroxisome] + pmet_HMR_1813_REV [endoplasmic reticulum] → 3alpha,7alpha,12alpha,25-tetrahydroxy-5beta-cholestane-24-one [endoplasmic reticulum] + H+ [endoplasmic reticulum] + NADPH [endoplasmic reticulum]

22202. (reversible) (No25) (HMR_1813_REVNo25)
   4.78927e-05 prot_C9JRZ8 [peroxisome] + pmet_HMR_1813_REV [endoplasmic reticulum] → 3alpha,7alpha,12alpha,25-tetrahydroxy-5beta-cholestane-24-one [endoplasmic reticulum] + H+ [endoplasmic reticulum] + NADPH [endoplasmic reticulum]

22203. (reversible) (No26) (HMR_1813_REVNo26)
   1.10668e-06 prot_Q9HBH5 [peroxisome] + pmet_HMR_1813_REV [endoplasmic reticulum] → 3alpha,7alpha,12alpha,25-tetrahydroxy-5beta-cholestane-24-one [endoplasmic reticulum] + H+ [endoplasmic reticulum] + NADPH [endoplasmic reticulum]

22204. (reversible) (No1) (HMR_1832_REVNo1)
   0.000541126 prot_Q9Y2P5 [peroxisome] + pmet_HMR_1832_REV [cytosol] → 3alpha,12alpha-dihydroxy-5beta-cholanate [cytosol] + ATP [cytosol] + CoA [cytosol]

22205. (reversible) (No2) (HMR_1832_REVNo2)
   4.59137e-06 prot_O14975 [peroxisome] + pmet_HMR_1832_REV [cytosol] → 3alpha,12alpha-dihydroxy-5beta-cholanate [cytosol] + ATP [cytosol] + CoA [cytosol]

22206. (reversible) (No1) (HMR_1833_REVNo1)
   0.000541126 prot_Q9Y2P5 [peroxisome] + pmet_HMR_1833_REV [endoplasmic reticulum] → 3alpha,12alpha-dihydroxy-5beta-cholanate [endoplasmic reticulum] + ATP [endoplasmic reticulum] + CoA [endoplasmic reticulum]

22207. (reversible) (No2) (HMR_1833_REVNo2)
   4.59137e-06 prot_O14975 [peroxisome] + pmet_HMR_1833_REV [endoplasmic reticulum] → 3alpha,12alpha-dihydroxy-5beta-cholanate [endoplasmic reticulum] + ATP [endoplasmic reticulum] + CoA [endoplasmic reticulum]

22208. (reversible) (No1) (HMR_1848_REVNo1)
   0.000541126 prot_Q9Y2P5 [peroxisome] + pmet_HMR_1848_REV [endoplasmic reticulum] → AMP [endoplasmic reticulum] + choloyl-CoA [endoplasmic reticulum] + PPi [endoplasmic reticulum]

22209. (reversible) (No2) (HMR_1848_REVNo2)
   4.59137e-06 prot_O14975 [peroxisome] + pmet_HMR_1848_REV [endoplasmic reticulum] → AMP [endoplasmic reticulum] + choloyl-CoA [endoplasmic reticulum] + PPi [endoplasmic reticulum]

22210. (reversible) (No1) (HMR_3992_REVNo1)
   9.25926e-07 prot_Q7L1T6 [peroxisome] + pmet_HMR_3992_REV [cytosol] → 2 ferricytochrome B5 [cytosol] + H+ [cytosol] + NADH [cytosol]

22211. (reversible) (No2) (HMR_3992_REVNo2)
   9.25926e-07 prot_P00387 [peroxisome] + pmet_HMR_3992_REV [cytosol] → 2 ferricytochrome B5 [cytosol] + H+ [cytosol] + NADH [cytosol]

22212. (reversible) (No3) (HMR_3992_REVNo3)
   9.25926e-07 prot_Q9UHQ9 [peroxisome] + pmet_HMR_3992_REV [cytosol] → 2 ferricytochrome B5 [cytosol] + H+ [cytosol] + NADH [cytosol]

22213. (reversible) (No4) (HMR_3992_REVNo4)
   9.25926e-07 prot_Q6BCY4 [peroxisome] + pmet_HMR_3992_REV [cytosol] → 2 ferricytochrome B5 [cytosol] + H+ [cytosol] + NADH [cytosol]

22214. (reversible) (No5) (HMR_3992_REVNo5)
   9.25926e-07 prot_Q6IPT4 [peroxisome] + pmet_HMR_3992_REV [cytosol] → 2 ferricytochrome B5 [cytosol] + H+ [cytosol] + NADH [cytosol]

22215. (reversible) (No1) (HMR_4257_REVNo1)
   5.55556e-05 prot_Q9BZQ4 [peroxisome] + pmet_HMR_4257_REV [cytosol] → ATP [cytosol] + nicotinate ribonucleotide [cytosol]

22216. (reversible) (No2) (HMR_4257_REVNo2)
   2.83447e-06 prot_Q96T66 [peroxisome] + pmet_HMR_4257_REV [cytosol] → ATP [cytosol] + nicotinate ribonucleotide [cytosol]

22217. (reversible) (No3) (HMR_4257_REVNo3)
   5.55556e-05 prot_Q9HAN9 [peroxisome] + pmet_HMR_4257_REV [cytosol] → ATP [cytosol] + nicotinate ribonucleotide [cytosol]

22218. (reversible) (No1) (HMR_4717_REVNo1)
   1.66135e-07 prot_O95497 [peroxisome] + pmet_HMR_4717_REV [cytosol] → H2O [cytosol] + pantetheine [cytosol]

22219. (reversible) (No2) (HMR_4717_REVNo2)
   1.66135e-07 prot_O95498 [peroxisome] + pmet_HMR_4717_REV [cytosol] → H2O [cytosol] + pantetheine [cytosol]

22220. (reversible) (No1) (HMR_4730_REVNo1)
   0.000131027 prot_Q9H999 [peroxisome] + pmet_HMR_4730_REV [cytosol] → (R)-4-phosphopantothenoyl-cysteine [cytosol] + ADP [cytosol]

22221. (reversible) (No2) (HMR_4730_REVNo2)
   0.000131027 prot_Q9BZ23 [peroxisome] + pmet_HMR_4730_REV [cytosol] → (R)-4-phosphopantothenoyl-cysteine [cytosol] + ADP [cytosol]

22222. (reversible) (No3) (HMR_4730_REVNo3)
   0.000131027 prot_Q8TE04 [peroxisome] + pmet_HMR_4730_REV [cytosol] → (R)-4-phosphopantothenoyl-cysteine [cytosol] + ADP [cytosol]

22223. (reversible) (No4) (HMR_4730_REVNo4)
   0.000131027 prot_Q9NVE7 [peroxisome] + pmet_HMR_4730_REV [cytosol] → (R)-4-phosphopantothenoyl-cysteine [cytosol] + ADP [cytosol]

22224. (reversible) (No1) (HMR_4731_REVNo1)
   0.000131027 prot_Q9H999 [peroxisome] + pmet_HMR_4731_REV [mitochondria] → (R)-4-phosphopantothenoyl-cysteine [mitochondria] + ADP [mitochondria]

22225. (No1) (HMR_4733No1)
   (R)-4-phosphopantothenoyl-cysteine [mitochondria] + 9.57854e-05 prot_Q96CD2 [peroxisome] → CO2 [mitochondria] + phosphopantetheine [mitochondria]

22226. (reversible) (No2) (HMR_4731_REVNo2)
   0.000131027 prot_Q9BZ23 [peroxisome] + pmet_HMR_4731_REV [mitochondria] → (R)-4-phosphopantothenoyl-cysteine [mitochondria] + ADP [mitochondria]

22227. (reversible) (No3) (HMR_4731_REVNo3)
   0.000131027 prot_Q8TE04 [peroxisome] + pmet_HMR_4731_REV [mitochondria] → (R)-4-phosphopantothenoyl-cysteine [mitochondria] + ADP [mitochondria]

22228. (reversible) (No4) (HMR_4731_REVNo4)
   0.000131027 prot_Q9NVE7 [peroxisome] + pmet_HMR_4731_REV [mitochondria] → (R)-4-phosphopantothenoyl-cysteine [mitochondria] + ADP [mitochondria]

22229. (reversible) (No1) (HMR_4332_REVNo1)
   5.44662e-07 prot_Q86XF0 [peroxisome] + pmet_HMR_4332_REV [cytosol] → dihydrofolate [cytosol] + H+ [cytosol] + NADH [cytosol]

22230. (reversible) (No2) (HMR_4332_REVNo2)
   5.44662e-07 prot_P00374 [peroxisome] + pmet_HMR_4332_REV [cytosol] → dihydrofolate [cytosol] + H+ [cytosol] + NADH [cytosol]

22231. (reversible) (No1) (HMR_4333_REVNo1)
   5.44662e-07 prot_Q86XF0 [peroxisome] + pmet_HMR_4333_REV [cytosol] → dihydrofolate [cytosol] + H+ [cytosol] + NADPH [cytosol]

22232. (reversible) (No2) (HMR_4333_REVNo2)
   5.44662e-07 prot_P00374 [peroxisome] + pmet_HMR_4333_REV [cytosol] → dihydrofolate [cytosol] + H+ [cytosol] + NADPH [cytosol]

22233. (reversible) (No1) (HMR_4335_REVNo1)
   5.44662e-07 prot_Q86XF0 [peroxisome] + pmet_HMR_4335_REV [mitochondria] → dihydrofolate [mitochondria] + H+ [mitochondria] + NADPH [mitochondria]

22234. (reversible) (No2) (HMR_4335_REVNo2)
   5.44662e-07 prot_P00374 [peroxisome] + pmet_HMR_4335_REV [mitochondria] → dihydrofolate [mitochondria] + H+ [mitochondria] + NADPH [mitochondria]

22235. (reversible) (No1) (HMR_4440_REVNo1)
   2.07297e-06 prot_P13995 [peroxisome] + pmet_HMR_4440_REV [mitochondria] → 5,10-methenyl-THF [mitochondria] + NADH [mitochondria]

22236. (reversible) (No2) (HMR_4440_REVNo2)
   2.07297e-06 prot_Q8WWY3 [peroxisome] + pmet_HMR_4440_REV [mitochondria] → 5,10-methenyl-THF [mitochondria] + NADH [mitochondria]

22237. (reversible) (No3) (HMR_4440_REVNo3)
   2.07297e-06 prot_Q9H903 [peroxisome] + pmet_HMR_4440_REV [mitochondria] → 5,10-methenyl-THF [mitochondria] + NADH [mitochondria]

22238. (reversible) (No1) (HMR_4505_REVNo1)
   2.07297e-06 prot_P13995 [peroxisome] + pmet_HMR_4505_REV [mitochondria] → 10-formyl-THF [mitochondria] + H+ [mitochondria]

22239. (reversible) (No2) (HMR_4505_REVNo2)
   1.73611e-05 prot_Q6UB35 [peroxisome] + pmet_HMR_4505_REV [mitochondria] → 10-formyl-THF [mitochondria] + H+ [mitochondria]

22240. (reversible) (No3) (HMR_4505_REVNo3)
   2.07297e-06 prot_Q9H903 [peroxisome] + pmet_HMR_4505_REV [mitochondria] → 10-formyl-THF [mitochondria] + H+ [mitochondria]

22241. (reversible) (No1) (HMR_4654_REVNo1)
   5.44662e-06 prot_Q86XF0 [peroxisome] + pmet_HMR_4654_REV [cytosol] → folate [cytosol] + H+ [cytosol] + NADH [cytosol]

22242. (reversible) (No2) (HMR_4654_REVNo2)
   5.44662e-06 prot_P00374 [peroxisome] + pmet_HMR_4654_REV [cytosol] → folate [cytosol] + H+ [cytosol] + NADH [cytosol]

22243. (reversible) (No1) (HMR_4655_REVNo1)
   5.44662e-06 prot_Q86XF0 [peroxisome] + pmet_HMR_4655_REV [cytosol] → folate [cytosol] + H+ [cytosol] + NADPH [cytosol]

22244. (reversible) (No2) (HMR_4655_REVNo2)
   5.44662e-06 prot_P00374 [peroxisome] + pmet_HMR_4655_REV [cytosol] → folate [cytosol] + H+ [cytosol] + NADPH [cytosol]

22245. (reversible) (No1) (HMR_4539_REVNo1)
   1.15741e-05 prot_Q9H0N5 [peroxisome] + pmet_HMR_4539_REV [cytosol] → 4alpha-hydroxytetrahydrobiopterin [cytosol]

22246. (reversible) (No2) (HMR_4539_REVNo2)
   1.15741e-05 prot_P61457 [peroxisome] + pmet_HMR_4539_REV [cytosol] → 4alpha-hydroxytetrahydrobiopterin [cytosol]

22247. (reversible) (No1) (HMR_4540_REVNo1)
   1.15741e-05 prot_Q9H0N5 [peroxisome] + pmet_HMR_4540_REV [nucleus] → 4alpha-hydroxytetrahydrobiopterin [nucleus]

22248. (reversible) (No2) (HMR_4540_REVNo2)
   1.15741e-05 prot_P61457 [peroxisome] + pmet_HMR_4540_REV [nucleus] → 4alpha-hydroxytetrahydrobiopterin [nucleus]

22249. (reversible) (No1) (HMR_4541_REVNo1)
   1.15741e-05 prot_Q9H0N5 [peroxisome] + pmet_HMR_4541_REV [cytosol] → O2-4a-cyclic-tetrahydrobiopterin [cytosol]

22250. (reversible) (No2) (HMR_4541_REVNo2)
   1.15741e-05 prot_P61457 [peroxisome] + pmet_HMR_4541_REV [cytosol] → O2-4a-cyclic-tetrahydrobiopterin [cytosol]

22251. (reversible) (No1) (HMR_4542_REVNo1)
   1.15741e-05 prot_Q9H0N5 [peroxisome] + pmet_HMR_4542_REV [nucleus] → O2-4a-cyclic-tetrahydrobiopterin [nucleus]

22252. (reversible) (No2) (HMR_4542_REVNo2)
   1.15741e-05 prot_P61457 [peroxisome] + pmet_HMR_4542_REV [nucleus] → O2-4a-cyclic-tetrahydrobiopterin [nucleus]

22253. (reversible) (No1) (HMR_4543_REVNo1)
   1.15741e-05 prot_Q9H0N5 [peroxisome] + pmet_HMR_4543_REV [cytosol] → 4alpha-hydroxytetrahydrobiopterin [cytosol]

22254. (reversible) (No2) (HMR_4543_REVNo2)
   1.15741e-05 prot_P61457 [peroxisome] + pmet_HMR_4543_REV [cytosol] → 4alpha-hydroxytetrahydrobiopterin [cytosol]

22255. (reversible) (No1) (HMR_4544_REVNo1)
   1.15741e-05 prot_Q9H0N5 [peroxisome] + pmet_HMR_4544_REV [nucleus] → 4alpha-hydroxytetrahydrobiopterin [nucleus]

22256. (reversible) (No2) (HMR_4544_REVNo2)
   1.15741e-05 prot_P61457 [peroxisome] + pmet_HMR_4544_REV [nucleus] → 4alpha-hydroxytetrahydrobiopterin [nucleus]

22257. (reversible) (No1) (HMR_6405_REVNo1)
   8.59044e-07 prot_P38571 [peroxisome] + pmet_HMR_6405_REV [cytosol] → H2O [cytosol] + lipoyllysine [cytosol]

22258. (reversible) (No2) (HMR_6405_REVNo2)
   0.000252525 prot_P19835 [peroxisome] + pmet_HMR_6405_REV [cytosol] → H2O [cytosol] + lipoyllysine [cytosol]

22259. (reversible) (No1) (HMR_6638_REVNo1)
   4.78927e-05 prot_O14756 [peroxisome] + pmet_HMR_6638_REV [cytosol] → 11-cis-retinal [cytosol] + H+ [cytosol] + NADH [cytosol]

22260. (reversible) (No2) (HMR_6638_REVNo2)
   2.39919e-05 prot_Q92781 [peroxisome] + pmet_HMR_6638_REV [cytosol] → 11-cis-retinal [cytosol] + H+ [cytosol] + NADH [cytosol]

22261. (reversible) (No3) (HMR_6638_REVNo3)
   1.52877e-07 prot_O75452 [peroxisome] + pmet_HMR_6638_REV [cytosol] → 11-cis-retinal [cytosol] + H+ [cytosol] + NADH [cytosol]

22262. (reversible) (No4) (HMR_6638_REVNo4)
   4.78927e-05 prot_P12271 [peroxisome] + pmet_HMR_6638_REV [cytosol] → 11-cis-retinal [cytosol] + H+ [cytosol] + NADH [cytosol]

22263. (reversible) (No5) (HMR_6638_REVNo5)
   0.0138889 prot_Q8N3Y7 [peroxisome] + pmet_HMR_6638_REV [cytosol] → 11-cis-retinal [cytosol] + H+ [cytosol] + NADH [cytosol]

22264. (reversible) (No6) (HMR_6638_REVNo6)
   1.52877e-07 prot_Q6PKH6 [peroxisome] + pmet_HMR_6638_REV [cytosol] → 11-cis-retinal [cytosol] + H+ [cytosol] + NADH [cytosol]

22265. (reversible) (No1) (HMR_6644_REVNo1)
   4.78927e-05 prot_O14756 [peroxisome] + pmet_HMR_6644_REV [cytosol] → 9-cis-retinal [cytosol] + H+ [cytosol] + NADH [cytosol]

22266. (No1) (HMR_6653No1)
   9-cis-retinal [cytosol] + H+ [cytosol] + NADPH [cytosol] + O2 [cytosol] + 2.17865e-05 prot_P05177 [peroxisome] → 4-OH-9-cis-retinal [cytosol] + H2O [cytosol] + NADP+ [cytosol]

22267. (No1) (HMR_6655No1)
   4-OH-9-cis-retinal [cytosol] + NADPH [cytosol] + O2 [cytosol] + 2.17865e-05 prot_P05177 [peroxisome] → 4-oxo-9-cis-retinal [cytosol] + H+ [cytosol] + H2O [cytosol] + NADP+ [cytosol]

22268. (reversible) (No2) (HMR_6644_REVNo2)
   2.39919e-05 prot_Q92781 [peroxisome] + pmet_HMR_6644_REV [cytosol] → 9-cis-retinal [cytosol] + H+ [cytosol] + NADH [cytosol]

22269. (reversible) (No3) (HMR_6644_REVNo3)
   1.52877e-07 prot_O75452 [peroxisome] + pmet_HMR_6644_REV [cytosol] → 9-cis-retinal [cytosol] + H+ [cytosol] + NADH [cytosol]

22270. (reversible) (No4) (HMR_6644_REVNo4)
   4.78927e-05 prot_P12271 [peroxisome] + pmet_HMR_6644_REV [cytosol] → 9-cis-retinal [cytosol] + H+ [cytosol] + NADH [cytosol]

22271. (reversible) (No5) (HMR_6644_REVNo5)
   0.0138889 prot_Q8N3Y7 [peroxisome] + pmet_HMR_6644_REV [cytosol] → 9-cis-retinal [cytosol] + H+ [cytosol] + NADH [cytosol]

22272. (reversible) (No6) (HMR_6644_REVNo6)
   1.52877e-07 prot_Q6PKH6 [peroxisome] + pmet_HMR_6644_REV [cytosol] → 9-cis-retinal [cytosol] + H+ [cytosol] + NADH [cytosol]

22273. (reversible) (No1) (HMR_6652_REVNo1)
   0.00396825 prot_O94788 [peroxisome] + pmet_HMR_6652_REV [endoplasmic reticulum] → 9-cis-retinal [endoplasmic reticulum] + H2O [endoplasmic reticulum] + NAD+ [endoplasmic reticulum]

22274. (reversible) (No2) (HMR_6652_REVNo2)
   0.00396825 prot_P00352 [peroxisome] + pmet_HMR_6652_REV [endoplasmic reticulum] → 9-cis-retinal [endoplasmic reticulum] + H2O [endoplasmic reticulum] + NAD+ [endoplasmic reticulum]

22275. (reversible) (No1) (HMR_6668_REVNo1)
   2.01733e-07 prot_P36537 [peroxisome] + pmet_HMR_6668_REV [cytosol] → 4-oxo-9-cis-retinoate [cytosol] + UDP-glucuronate [cytosol]

22276. (reversible) (No2) (HMR_6668_REVNo2)
   2.01733e-07 prot_Q6UWM9 [peroxisome] + pmet_HMR_6668_REV [cytosol] → 4-oxo-9-cis-retinoate [cytosol] + UDP-glucuronate [cytosol]

22277. (reversible) (No3) (HMR_6668_REVNo3)
   2.01733e-07 prot_Q9BY64 [peroxisome] + pmet_HMR_6668_REV [cytosol] → 4-oxo-9-cis-retinoate [cytosol] + UDP-glucuronate [cytosol]

22278. (reversible) (No4) (HMR_6668_REVNo4)
   2.01733e-07 prot_Q6NUS8 [peroxisome] + pmet_HMR_6668_REV [cytosol] → 4-oxo-9-cis-retinoate [cytosol] + UDP-glucuronate [cytosol]

22279. (reversible) (No5) (HMR_6668_REVNo5)
   2.01733e-07 prot_P06133 [peroxisome] + pmet_HMR_6668_REV [cytosol] → 4-oxo-9-cis-retinoate [cytosol] + UDP-glucuronate [cytosol]

22280. (reversible) (No6) (HMR_6668_REVNo6)
   2.01733e-07 prot_P19224 [peroxisome] + pmet_HMR_6668_REV [cytosol] → 4-oxo-9-cis-retinoate [cytosol] + UDP-glucuronate [cytosol]

22281. (reversible) (No7) (HMR_6668_REVNo7)
   2.01733e-07 prot_Q3SY77 [peroxisome] + pmet_HMR_6668_REV [cytosol] → 4-oxo-9-cis-retinoate [cytosol] + UDP-glucuronate [cytosol]

22282. (reversible) (No8) (HMR_6668_REVNo8)
   2.01733e-07 prot_P16662 [peroxisome] + pmet_HMR_6668_REV [cytosol] → 4-oxo-9-cis-retinoate [cytosol] + UDP-glucuronate [cytosol]

22283. (reversible) (No9) (HMR_6668_REVNo9)
   2.01733e-07 prot_Q9Y4X1 [peroxisome] + pmet_HMR_6668_REV [cytosol] → 4-oxo-9-cis-retinoate [cytosol] + UDP-glucuronate [cytosol]

22284. (reversible) (No10) (HMR_6668_REVNo10)
   2.01733e-07 prot_P54855 [peroxisome] + pmet_HMR_6668_REV [cytosol] → 4-oxo-9-cis-retinoate [cytosol] + UDP-glucuronate [cytosol]

22285. (reversible) (No11) (HMR_6668_REVNo11)
   2.01733e-07 prot_O75795 [peroxisome] + pmet_HMR_6668_REV [cytosol] → 4-oxo-9-cis-retinoate [cytosol] + UDP-glucuronate [cytosol]

22286. (reversible) (No12) (HMR_6668_REVNo12)
   2.01733e-07 prot_O75310 [peroxisome] + pmet_HMR_6668_REV [cytosol] → 4-oxo-9-cis-retinoate [cytosol] + UDP-glucuronate [cytosol]

22287. (reversible) (No13) (HMR_6668_REVNo13)
   2.01733e-07 prot_P35504 [peroxisome] + pmet_HMR_6668_REV [cytosol] → 4-oxo-9-cis-retinoate [cytosol] + UDP-glucuronate [cytosol]

22288. (reversible) (No14) (HMR_6668_REVNo14)
   2.01733e-07 prot_O60656 [peroxisome] + pmet_HMR_6668_REV [cytosol] → 4-oxo-9-cis-retinoate [cytosol] + UDP-glucuronate [cytosol]

22289. (reversible) (No15) (HMR_6668_REVNo15)
   2.01733e-07 prot_P22309 [peroxisome] + pmet_HMR_6668_REV [cytosol] → 4-oxo-9-cis-retinoate [cytosol] + UDP-glucuronate [cytosol]

22290. (reversible) (No16) (HMR_6668_REVNo16)
   2.01733e-07 prot_Q9HAW9 [peroxisome] + pmet_HMR_6668_REV [cytosol] → 4-oxo-9-cis-retinoate [cytosol] + UDP-glucuronate [cytosol]

22291. (reversible) (No17) (HMR_6668_REVNo17)
   2.01733e-07 prot_Q9HAW8 [peroxisome] + pmet_HMR_6668_REV [cytosol] → 4-oxo-9-cis-retinoate [cytosol] + UDP-glucuronate [cytosol]

22292. (reversible) (No18) (HMR_6668_REVNo18)
   2.01733e-07 prot_P35503 [peroxisome] + pmet_HMR_6668_REV [cytosol] → 4-oxo-9-cis-retinoate [cytosol] + UDP-glucuronate [cytosol]

22293. (reversible) (No19) (HMR_6668_REVNo19)
   2.01733e-07 prot_Q9HAW7 [peroxisome] + pmet_HMR_6668_REV [cytosol] → 4-oxo-9-cis-retinoate [cytosol] + UDP-glucuronate [cytosol]

22294. (reversible) (No20) (HMR_6668_REVNo20)
   2.01733e-07 prot_P22310 [peroxisome] + pmet_HMR_6668_REV [cytosol] → 4-oxo-9-cis-retinoate [cytosol] + UDP-glucuronate [cytosol]

22295. (reversible) (No1) (HMR_6670_REVNo1)
   1.10668e-06 prot_Q9BPX1 [peroxisome] + pmet_HMR_6670_REV [cytosol] → 4-oxo-9-cis-retinoate [cytosol] + H+ [cytosol] + NADPH [cytosol]

22296. (reversible) (No2) (HMR_6670_REVNo2)
   0.000972668 prot_Q9H2F3 [peroxisome] + pmet_HMR_6670_REV [cytosol] → 4-oxo-9-cis-retinoate [cytosol] + H+ [cytosol] + NADPH [cytosol]

22297. (reversible) (No3) (HMR_6670_REVNo3)
   1.10668e-06 prot_Q13268 [peroxisome] + pmet_HMR_6670_REV [cytosol] → 4-oxo-9-cis-retinoate [cytosol] + H+ [cytosol] + NADPH [cytosol]

22298. (reversible) (No4) (HMR_6670_REVNo4)
   1.10668e-06 prot_Q9BUP3 [peroxisome] + pmet_HMR_6670_REV [cytosol] → 4-oxo-9-cis-retinoate [cytosol] + H+ [cytosol] + NADPH [cytosol]

22299. (reversible) (No5) (HMR_6670_REVNo5)
   0.00187688 prot_Q92506 [peroxisome] + pmet_HMR_6670_REV [cytosol] → 4-oxo-9-cis-retinoate [cytosol] + H+ [cytosol] + NADPH [cytosol]

22300. (reversible) (No6) (HMR_6670_REVNo6)
   0.000925926 prot_Q8IZV5 [peroxisome] + pmet_HMR_6670_REV [cytosol] → 4-oxo-9-cis-retinoate [cytosol] + H+ [cytosol] + NADPH [cytosol]

22301. (reversible) (No7) (HMR_6670_REVNo7)
   1.10668e-06 prot_Q5I0G3 [peroxisome] + pmet_HMR_6670_REV [cytosol] → 4-oxo-9-cis-retinoate [cytosol] + H+ [cytosol] + NADPH [cytosol]

22302. (reversible) (No8) (HMR_6670_REVNo8)
   1.10668e-06 prot_Q96NR8 [peroxisome] + pmet_HMR_6670_REV [cytosol] → 4-oxo-9-cis-retinoate [cytosol] + H+ [cytosol] + NADPH [cytosol]

22303. (reversible) (No9) (HMR_6670_REVNo9)
   1.10668e-06 prot_Q8N4T8 [peroxisome] + pmet_HMR_6670_REV [cytosol] → 4-oxo-9-cis-retinoate [cytosol] + H+ [cytosol] + NADPH [cytosol]

22304. (reversible) (No10) (HMR_6670_REVNo10)
   1.10668e-06 prot_Q13363 [peroxisome] + pmet_HMR_6670_REV [cytosol] → 4-oxo-9-cis-retinoate [cytosol] + H+ [cytosol] + NADPH [cytosol]

22305. (reversible) (No11) (HMR_6670_REVNo11)
   1.10668e-06 prot_Q8NBN7 [peroxisome] + pmet_HMR_6670_REV [cytosol] → 4-oxo-9-cis-retinoate [cytosol] + H+ [cytosol] + NADPH [cytosol]

22306. (reversible) (No12) (HMR_6670_REVNo12)
   0.000338753 prot_Q9BUT1 [peroxisome] + pmet_HMR_6670_REV [cytosol] → 4-oxo-9-cis-retinoate [cytosol] + H+ [cytosol] + NADPH [cytosol]

22307. (reversible) (No13) (HMR_6670_REVNo13)
   1.10668e-06 prot_Q7Z5J1 [peroxisome] + pmet_HMR_6670_REV [cytosol] → 4-oxo-9-cis-retinoate [cytosol] + H+ [cytosol] + NADPH [cytosol]

22308. (reversible) (No14) (HMR_6670_REVNo14)
   1.10668e-06 prot_Q8NEX9 [peroxisome] + pmet_HMR_6670_REV [cytosol] → 4-oxo-9-cis-retinoate [cytosol] + H+ [cytosol] + NADPH [cytosol]

22309. (reversible) (No15) (HMR_6670_REVNo15)
   0.0138889 prot_Q8N3Y7 [peroxisome] + pmet_HMR_6670_REV [cytosol] → 4-oxo-9-cis-retinoate [cytosol] + H+ [cytosol] + NADPH [cytosol]

22310. (reversible) (No16) (HMR_6670_REVNo16)
   1.10668e-06 prot_P80365 [peroxisome] + pmet_HMR_6670_REV [cytosol] → 4-oxo-9-cis-retinoate [cytosol] + H+ [cytosol] + NADPH [cytosol]

22311. (reversible) (No17) (HMR_6670_REVNo17)
   1.10668e-06 prot_A6NKP2 [peroxisome] + pmet_HMR_6670_REV [cytosol] → 4-oxo-9-cis-retinoate [cytosol] + H+ [cytosol] + NADPH [cytosol]

22312. (reversible) (No18) (HMR_6670_REVNo18)
   1.10668e-06 prot_Q8WUS8 [peroxisome] + pmet_HMR_6670_REV [cytosol] → 4-oxo-9-cis-retinoate [cytosol] + H+ [cytosol] + NADPH [cytosol]

22313. (reversible) (No19) (HMR_6670_REVNo19)
   1.10668e-06 prot_Q9NZC7 [peroxisome] + pmet_HMR_6670_REV [cytosol] → 4-oxo-9-cis-retinoate [cytosol] + H+ [cytosol] + NADPH [cytosol]

22314. (reversible) (No20) (HMR_6670_REVNo20)
   0.000474834 prot_Q04828 [peroxisome] + pmet_HMR_6670_REV [cytosol] → 4-oxo-9-cis-retinoate [cytosol] + H+ [cytosol] + NADPH [cytosol]

22315. (reversible) (No21) (HMR_6670_REVNo21)
   3.85802e-09 prot_P11766 [peroxisome] + pmet_HMR_6670_REV [cytosol] → 4-oxo-9-cis-retinoate [cytosol] + H+ [cytosol] + NADPH [cytosol]

22316. (reversible) (No22) (HMR_6670_REVNo22)
   1.10668e-06 prot_O60218 [peroxisome] + pmet_HMR_6670_REV [cytosol] → 4-oxo-9-cis-retinoate [cytosol] + H+ [cytosol] + NADPH [cytosol]

22317. (reversible) (No23) (HMR_6670_REVNo23)
   4.78927e-05 prot_Q8NBQ5 [peroxisome] + pmet_HMR_6670_REV [cytosol] → 4-oxo-9-cis-retinoate [cytosol] + H+ [cytosol] + NADPH [cytosol]

22318. (reversible) (No24) (HMR_6670_REVNo24)
   0.0251915 prot_P17516 [peroxisome] + pmet_HMR_6670_REV [cytosol] → 4-oxo-9-cis-retinoate [cytosol] + H+ [cytosol] + NADPH [cytosol]

22319. (reversible) (No25) (HMR_6670_REVNo25)
   4.78927e-05 prot_C9JRZ8 [peroxisome] + pmet_HMR_6670_REV [cytosol] → 4-oxo-9-cis-retinoate [cytosol] + H+ [cytosol] + NADPH [cytosol]

22320. (reversible) (No26) (HMR_6670_REVNo26)
   1.10668e-06 prot_Q9HBH5 [peroxisome] + pmet_HMR_6670_REV [cytosol] → 4-oxo-9-cis-retinoate [cytosol] + H+ [cytosol] + NADPH [cytosol]

22321. (reversible) (No1) (HMR_6671_REVNo1)
   0.239919 prot_Q96PD7 [peroxisome] + pmet_HMR_6671_REV [cytosol] → 11-cis-retinol [cytosol] + palmitoyl-CoA [cytosol]

22322. (reversible) (No2) (HMR_6671_REVNo2)
   0.239919 prot_Q6E213 [peroxisome] + pmet_HMR_6671_REV [cytosol] → 11-cis-retinol [cytosol] + palmitoyl-CoA [cytosol]

22323. (reversible) (No3) (HMR_6671_REVNo3)
   0.239919 prot_O75907 [peroxisome] + pmet_HMR_6671_REV [cytosol] → 11-cis-retinol [cytosol] + palmitoyl-CoA [cytosol]

22324. (reversible) (No4) (HMR_6671_REVNo4)
   6.87569e-06 prot_O95237 [peroxisome] + pmet_HMR_6671_REV [cytosol] → 11-cis-retinol [cytosol] + palmitoyl-CoA [cytosol]

22325. (reversible) (No5) (HMR_6671_REVNo5)
   5.79428e-08 prot_Q58HT5 [peroxisome] + pmet_HMR_6671_REV [cytosol] → 11-cis-retinol [cytosol] + palmitoyl-CoA [cytosol]

22326. (reversible) (No1) (HMR_6674_REVNo1)
   0.00396825 prot_O94788 [peroxisome] + pmet_HMR_6674_REV [endoplasmic reticulum] → 13-cis-retinal [endoplasmic reticulum] + H2O [endoplasmic reticulum] + NAD+ [endoplasmic reticulum]

22327. (No1) (HMR_6678No1)
   13-cis-retinal [endoplasmic reticulum] + H+ [endoplasmic reticulum] + NADPH [endoplasmic reticulum] + O2 [endoplasmic reticulum] + 1.17702e-05 prot_O43174 [peroxisome] → 4-OH-13-cis-retinal [endoplasmic reticulum] + H2O [endoplasmic reticulum] + NADP+ [endoplasmic reticulum]

22328. (reversible) (No2) (HMR_6674_REVNo2)
   0.00396825 prot_P00352 [peroxisome] + pmet_HMR_6674_REV [endoplasmic reticulum] → 13-cis-retinal [endoplasmic reticulum] + H2O [endoplasmic reticulum] + NAD+ [endoplasmic reticulum]

22329. (reversible) (No1) (HMR_6675_REVNo1)
   0.00396825 prot_O94788 [peroxisome] + pmet_HMR_6675_REV [cytosol] → 13-cis-retinal [cytosol] + H2O [cytosol] + NAD+ [cytosol]

22330. (reversible) (No2) (HMR_6675_REVNo2)
   0.00396825 prot_P00352 [peroxisome] + pmet_HMR_6675_REV [cytosol] → 13-cis-retinal [cytosol] + H2O [cytosol] + NAD+ [cytosol]

22331. (reversible) (No1) (HMR_6676_REVNo1)
   0.00396825 prot_O94788 [peroxisome] + pmet_HMR_6676_REV [endoplasmic reticulum] → 13-cis-retinal [endoplasmic reticulum] + H2O [endoplasmic reticulum] + NAD+ [endoplasmic reticulum]

22332. (reversible) (No2) (HMR_6676_REVNo2)
   0.00396825 prot_P00352 [peroxisome] + pmet_HMR_6676_REV [endoplasmic reticulum] → 13-cis-retinal [endoplasmic reticulum] + H2O [endoplasmic reticulum] + NAD+ [endoplasmic reticulum]

22333. (reversible) (No1) (HMR_8709_REVNo1)
   4.78927e-05 prot_O14756 [peroxisome] + pmet_HMR_8709_REV [cytosol] → 11-cis-retinal [cytosol] + H+ [cytosol] + NADPH [cytosol]

22334. (reversible) (No2) (HMR_8709_REVNo2)
   2.39919e-05 prot_Q92781 [peroxisome] + pmet_HMR_8709_REV [cytosol] → 11-cis-retinal [cytosol] + H+ [cytosol] + NADPH [cytosol]

22335. (reversible) (No3) (HMR_8709_REVNo3)
   1.10668e-06 prot_O75452 [peroxisome] + pmet_HMR_8709_REV [cytosol] → 11-cis-retinal [cytosol] + H+ [cytosol] + NADPH [cytosol]

22336. (reversible) (No4) (HMR_8709_REVNo4)
   4.78927e-05 prot_P12271 [peroxisome] + pmet_HMR_8709_REV [cytosol] → 11-cis-retinal [cytosol] + H+ [cytosol] + NADPH [cytosol]

22337. (reversible) (No5) (HMR_8709_REVNo5)
   0.0138889 prot_Q8N3Y7 [peroxisome] + pmet_HMR_8709_REV [cytosol] → 11-cis-retinal [cytosol] + H+ [cytosol] + NADPH [cytosol]

22338. (reversible) (No6) (HMR_8709_REVNo6)
   1.10668e-06 prot_Q6PKH6 [peroxisome] + pmet_HMR_8709_REV [cytosol] → 11-cis-retinal [cytosol] + H+ [cytosol] + NADPH [cytosol]

22339. (reversible) (No1) (HMR_4548_REVNo1)
   6.94444e-05 prot_Q16678 [peroxisome] + pmet_HMR_4548_REV [cytosol] → 6-hydroxymelatonin [cytosol] + H+ [cytosol]

22340. (reversible) (No2) (HMR_4548_REVNo2)
   6.94444e-05 prot_P04798 [peroxisome] + pmet_HMR_4548_REV [cytosol] → 6-hydroxymelatonin [cytosol] + H+ [cytosol]

22341. (reversible) (No3) (HMR_4548_REVNo3)
   6.94444e-05 prot_P05177 [peroxisome] + pmet_HMR_4548_REV [cytosol] → 6-hydroxymelatonin [cytosol] + H+ [cytosol]

22342. (reversible) (No1) (HMR_4549_REVNo1)
   0.000534188 prot_P52848 [peroxisome] + pmet_HMR_4549_REV [cytosol] → 6-hydroxymelatonin-sulfate [cytosol] + 2 H+ [cytosol]

22343. (reversible) (No2) (HMR_4549_REVNo2)
   0.000534188 prot_Q9Y2C2 [peroxisome] + pmet_HMR_4549_REV [cytosol] → 6-hydroxymelatonin-sulfate [cytosol] + 2 H+ [cytosol]

22344. (reversible) (No3) (HMR_4549_REVNo3)
   0.000534188 prot_O43529 [peroxisome] + pmet_HMR_4549_REV [cytosol] → 6-hydroxymelatonin-sulfate [cytosol] + 2 H+ [cytosol]

22345. (reversible) (No4) (HMR_4549_REVNo4)
   0.000534188 prot_Q9H2A9 [peroxisome] + pmet_HMR_4549_REV [cytosol] → 6-hydroxymelatonin-sulfate [cytosol] + 2 H+ [cytosol]

22346. (reversible) (No5) (HMR_4549_REVNo5)
   0.000534188 prot_Q9BR01 [peroxisome] + pmet_HMR_4549_REV [cytosol] → 6-hydroxymelatonin-sulfate [cytosol] + 2 H+ [cytosol]

22347. (reversible) (No6) (HMR_4549_REVNo6)
   0.000534188 prot_Q9GZS9 [peroxisome] + pmet_HMR_4549_REV [cytosol] → 6-hydroxymelatonin-sulfate [cytosol] + 2 H+ [cytosol]

22348. (reversible) (No7) (HMR_4549_REVNo7)
   0.000534188 prot_O60243 [peroxisome] + pmet_HMR_4549_REV [cytosol] → 6-hydroxymelatonin-sulfate [cytosol] + 2 H+ [cytosol]

22349. (reversible) (No8) (HMR_4549_REVNo8)
   0.000534188 prot_Q9H3R1 [peroxisome] + pmet_HMR_4549_REV [cytosol] → 6-hydroxymelatonin-sulfate [cytosol] + 2 H+ [cytosol]

22350. (reversible) (No9) (HMR_4549_REVNo9)
   0.000534188 prot_Q8NCG5 [peroxisome] + pmet_HMR_4549_REV [cytosol] → 6-hydroxymelatonin-sulfate [cytosol] + 2 H+ [cytosol]

22351. (reversible) (No10) (HMR_4549_REVNo10)
   403.063 prot_Q9NS84 [peroxisome] + pmet_HMR_4549_REV [cytosol] → 6-hydroxymelatonin-sulfate [cytosol] + 2 H+ [cytosol]

22352. (reversible) (No11) (HMR_4549_REVNo11)
   0.000534188 prot_Q7LGA3 [peroxisome] + pmet_HMR_4549_REV [cytosol] → 6-hydroxymelatonin-sulfate [cytosol] + 2 H+ [cytosol]

22353. (reversible) (No12) (HMR_4549_REVNo12)
   0.000534188 prot_Q7L1S5 [peroxisome] + pmet_HMR_4549_REV [cytosol] → 6-hydroxymelatonin-sulfate [cytosol] + 2 H+ [cytosol]

22354. (reversible) (No13) (HMR_4549_REVNo13)
   0.000534188 prot_Q9H3Q3 [peroxisome] + pmet_HMR_4549_REV [cytosol] → 6-hydroxymelatonin-sulfate [cytosol] + 2 H+ [cytosol]

22355. (reversible) (No14) (HMR_4549_REVNo14)
   0.000534188 prot_O95803 [peroxisome] + pmet_HMR_4549_REV [cytosol] → 6-hydroxymelatonin-sulfate [cytosol] + 2 H+ [cytosol]

22356. (reversible) (No15) (HMR_4549_REVNo15)
   0.000534188 prot_P52849 [peroxisome] + pmet_HMR_4549_REV [cytosol] → 6-hydroxymelatonin-sulfate [cytosol] + 2 H+ [cytosol]

22357. (reversible) (No16) (HMR_4549_REVNo16)
   0.000534188 prot_Q96MM7 [peroxisome] + pmet_HMR_4549_REV [cytosol] → 6-hydroxymelatonin-sulfate [cytosol] + 2 H+ [cytosol]

22358. (reversible) (No17) (HMR_4549_REVNo17)
   0.000534188 prot_O43704 [peroxisome] + pmet_HMR_4549_REV [cytosol] → 6-hydroxymelatonin-sulfate [cytosol] + 2 H+ [cytosol]

22359. (reversible) (No18) (HMR_4549_REVNo18)
   0.000534188 prot_Q9Y4C5 [peroxisome] + pmet_HMR_4549_REV [cytosol] → 6-hydroxymelatonin-sulfate [cytosol] + 2 H+ [cytosol]

22360. (reversible) (No19) (HMR_4549_REVNo19)
   0.000534188 prot_Q96A11 [peroxisome] + pmet_HMR_4549_REV [cytosol] → 6-hydroxymelatonin-sulfate [cytosol] + 2 H+ [cytosol]

22361. (reversible) (No20) (HMR_4549_REVNo20)
   0.000534188 prot_Q9GZX3 [peroxisome] + pmet_HMR_4549_REV [cytosol] → 6-hydroxymelatonin-sulfate [cytosol] + 2 H+ [cytosol]

22362. (reversible) (No21) (HMR_4549_REVNo21)
   0.000534188 prot_Q8IZP7 [peroxisome] + pmet_HMR_4549_REV [cytosol] → 6-hydroxymelatonin-sulfate [cytosol] + 2 H+ [cytosol]

22363. (reversible) (No22) (HMR_4549_REVNo22)
   0.000534188 prot_Q96RP7 [peroxisome] + pmet_HMR_4549_REV [cytosol] → 6-hydroxymelatonin-sulfate [cytosol] + 2 H+ [cytosol]

22364. (reversible) (No23) (HMR_4549_REVNo23)
   0.000534188 prot_O75897 [peroxisome] + pmet_HMR_4549_REV [cytosol] → 6-hydroxymelatonin-sulfate [cytosol] + 2 H+ [cytosol]

22365. (reversible) (No24) (HMR_4549_REVNo24)
   0.000534188 prot_O00338 [peroxisome] + pmet_HMR_4549_REV [cytosol] → 6-hydroxymelatonin-sulfate [cytosol] + 2 H+ [cytosol]

22366. (reversible) (No1) (HMR_4561_REVNo1)
   0.00406108 prot_Q8IWW8 [peroxisome] + pmet_HMR_4561_REV [cytosol] → 5-hydroxyindoleacetaldehyde [cytosol] + H+ [cytosol] + NADPH [cytosol]

22367. (reversible) (No2) (HMR_4561_REVNo2)
   0.00042735 prot_P28332 [peroxisome] + pmet_HMR_4561_REV [cytosol] → 5-hydroxyindoleacetaldehyde [cytosol] + H+ [cytosol] + NADPH [cytosol]

22368. (reversible) (No3) (HMR_4561_REVNo3)
   0.00042735 prot_P07327 [peroxisome] + pmet_HMR_4561_REV [cytosol] → 5-hydroxyindoleacetaldehyde [cytosol] + H+ [cytosol] + NADPH [cytosol]

22369. (reversible) (No4) (HMR_4561_REVNo4)
   0.00042735 prot_P40394 [peroxisome] + pmet_HMR_4561_REV [cytosol] → 5-hydroxyindoleacetaldehyde [cytosol] + H+ [cytosol] + NADPH [cytosol]

22370. (reversible) (No5) (HMR_4561_REVNo5)
   0.00042735 prot_P00325 [peroxisome] + pmet_HMR_4561_REV [cytosol] → 5-hydroxyindoleacetaldehyde [cytosol] + H+ [cytosol] + NADPH [cytosol]

22371. (reversible) (No6) (HMR_4561_REVNo6)
   3.85802e-09 prot_P11766 [peroxisome] + pmet_HMR_4561_REV [cytosol] → 5-hydroxyindoleacetaldehyde [cytosol] + H+ [cytosol] + NADPH [cytosol]

22372. (reversible) (No7) (HMR_4561_REVNo7)
   0.00042735 prot_P08319 [peroxisome] + pmet_HMR_4561_REV [cytosol] → 5-hydroxyindoleacetaldehyde [cytosol] + H+ [cytosol] + NADPH [cytosol]

22373. (reversible) (No8) (HMR_4561_REVNo8)
   0.00042735 prot_P00326 [peroxisome] + pmet_HMR_4561_REV [cytosol] → 5-hydroxyindoleacetaldehyde [cytosol] + H+ [cytosol] + NADPH [cytosol]

22374. (reversible) (No1) (HMR_8615_REVNo1)
   9.33393e-07 prot_Q96EY8 [peroxisome] + pmet_HMR_8615_REV [mitochondria] → ATP [mitochondria] + cob(II)alamin [mitochondria] + H+ [mitochondria]

22375. (reversible) (No2) (HMR_8615_REVNo2)
   2.12044e-06 prot_Q8IVH4 [peroxisome] + pmet_HMR_8615_REV [mitochondria] → ATP [mitochondria] + cob(II)alamin [mitochondria] + H+ [mitochondria]

22376. (reversible) (No1) (HMR_8616_REVNo1)
   9.33393e-07 prot_Q96EY8 [peroxisome] + pmet_HMR_8616_REV [mitochondria] → ATP [mitochondria] + cob(I)alamin [mitochondria] + H+ [cytosol]

22377. (reversible) (No2) (HMR_8616_REVNo2)
   2.12044e-06 prot_Q8IVH4 [peroxisome] + pmet_HMR_8616_REV [mitochondria] → ATP [mitochondria] + cob(I)alamin [mitochondria] + H+ [cytosol]

22378. (reversible) (No1) (HMR_2130_REVNo1)
   1.17702e-05 prot_Q9Y2Z9 [peroxisome] + pmet_HMR_2130_REV [mitochondria] → 23s,25-dihydroxyvitamin D3 [mitochondria] + H2O [mitochondria] + NADP+ [mitochondria]

22379. (reversible) (No2) (HMR_2130_REVNo2)
   1.17702e-05 prot_P05181 [peroxisome] + pmet_HMR_2130_REV [mitochondria] → 23s,25-dihydroxyvitamin D3 [mitochondria] + H2O [mitochondria] + NADP+ [mitochondria]

22380. (reversible) (No3) (HMR_2130_REVNo3)
   1.17702e-05 prot_Q6ZWL3 [peroxisome] + pmet_HMR_2130_REV [mitochondria] → 23s,25-dihydroxyvitamin D3 [mitochondria] + H2O [mitochondria] + NADP+ [mitochondria]

22381. (reversible) (No1) (HMR_6492_REVNo1)
   1.00644e-06 prot_Q9UEF7 [peroxisome] + pmet_HMR_6492_REV [cytosol] → gamma-CEHC-glucuronide [cytosol] + H2O [cytosol]

22382. (reversible) (No2) (HMR_6492_REVNo2)
   1.00644e-06 prot_P08236 [peroxisome] + pmet_HMR_6492_REV [cytosol] → gamma-CEHC-glucuronide [cytosol] + H2O [cytosol]